KBase model GCF_000014965.1: Glycolysis / Gluconeogenesis
Organism: Syntrophobacter fumaroxidans MPOB
17 reactions and 31 genes.
The model file names no subsystems; reactions are grouped by the subsystem or pathway that their identifiers have in BiGG, VMH, KEGG or MetaCyc, so a group may be only a fragment of its pathway.

1. ATP:pyruvate 2-O-phosphotransferase, EC 2.7.1.40
   ATP + Pyruvate <=> ADP + Phosphoenolpyruvate + H+  (cytosol)
   Genes: SFUM_RS15345 and SFUM_RS07645
   KEGG R00200

2. 2-phospho-D-glycerate hydro-lyase (phosphoenolpyruvate-forming), EC 4.2.1.11
   2-Phospho-D-glycerate <=> H2O + Phosphoenolpyruvate  (cytosol)
   Genes: SFUM_RS00410
   KEGG R00658

3. D-Glyceraldehyde-3-phosphate:NAD+ oxidoreductase(phosphorylating), EC 1.2.1.12, 1.2.1.59
   NAD + Phosphate + Glyceraldehyde3-phosphate <=> NADH + H+ + 1,3-Bisphospho-D-glycerate  (cytosol)
   Genes: SFUM_RS10670 and SFUM_RS07610
   KEGG R01061

4. ATP:3-phospho-D-glycerate 1-phosphotransferase, EC 2.7.2.3
   ATP + 3-Phosphoglycerate <=> ADP + 1,3-Bisphospho-D-glycerate  (cytosol)
   Genes: SFUM_RS10665
   KEGG R01512

5. 3-Phospho-D-glyceroyl phosphate phosphohydrolase, EC 3.6.1.7
   H2O + 1,3-Bisphospho-D-glycerate => Phosphate + H+ + 3-Phosphoglycerate  (cytosol)
   Genes: SFUM_RS07405
   KEGG R01515

6. 2-Phospho-D-glycerate 2,3-phosphomutase, EC 5.4.2.1, 5.4.2.11, 5.4.2.12
   2-Phospho-D-glycerate <=> 3-Phosphoglycerate  (cytosol)
   Genes: SFUM_RS12465
   KEGG R01518

7. GTP:oxaloacetate carboxy-lyase (adding GTP;phosphoenolpyruvate-forming), EC 4.1.1.32
   Oxaloacetate + GTP => CO2 + GDP + Phosphoenolpyruvate  (cytosol)
   Genes: SFUM_RS04670
   KEGG R00431

8. D-glyceraldehyde-3-phosphate aldose-ketose-isomerase, EC 5.3.1.1
   Glyceraldehyde3-phosphate <=> Glycerone-phosphate  (cytosol)
   Genes: SFUM_RS10660
   KEGG R01015

9. glycogen synthase (ADPGlc), EC 2.4.1.21
   ADPglucose + glycogen(n-1) <=> ADP + Glycogen  (cytosol)
   Genes: SFUM_RS10930

10. ATP:beta-D-glucose 6-phosphotransferase, EC 2.7.1.1, 2.7.1.2
   ATP + beta-D-Glucose <=> ADP + H+ + beta-D-Glucose 6-phosphate  (cytosol)
   Genes: SFUM_RS21715
   KEGG R01600

11. beta-D-Glucose 6-phosphate ketol-isomerase, EC 5.3.1.9
   beta-D-Glucose 6-phosphate <=> D-fructose-6-phosphate  (cytosol)
   Genes: SFUM_RS18550 and SFUM_RS10100
   KEGG R03321

12. alpha-D-Glucose 6-phosphate ketol-isomerase, EC 5.1.3.15, 5.3.1.9
   D-glucose-6-phosphate <=> beta-D-Glucose 6-phosphate  (cytosol)
   Genes: SFUM_RS18550 and SFUM_RS10100
   KEGG R02739

13. Acetate:CoA ligase (AMP-forming), EC 6.2.1.1
   ATP + CoA + Acetate <=> PPi + AMP + Acetyl-CoA + H+  (cytosol)
   Genes: SFUM_RS17835 and SFUM_RS03885
   KEGG R00235

14. acetyl-CoA:enzyme N6-(dihydrolipoyl)lysine S-acetyltransferase, EC 2.3.1.12
   Acetyl-CoA + Dihydrolipoamide <=> CoA + S-Acetyldihydrolipoamide  (cytosol)
   Genes: SFUM_RS13725
   KEGG R02569

15. 2-(alpha-Hydroxyethyl)thiamine diphosphate:lipoamide, EC 1.2.4.1
   Lipoamide + 2-Hydroxyethyl-ThPP <=> TPP + S-Acetyldihydrolipoamide  (cytosol)
   Genes: SFUM_RS13735 and SFUM_RS02295 and SFUM_RS13730 and SFUM_RS02300
   KEGG R03270

16. pyruvate:thiamin diphosphate acetaldehydetransferase (decarboxylating), EC 1.2.4.1, 2.2.1.6, 4.1.1.1
   Pyruvate + TPP + H+ => CO2 + 2-Hydroxyethyl-ThPP  (cytosol)
   Genes: (SFUM_RS15660 and SFUM_RS15460 and SFUM_RS15675 and SFUM_RS15665 and SFUM_RS15670 and SFUM_RS15450 and SFUM_RS15455 and SFUM_RS15465) or (SFUM_RS13735 and SFUM_RS02295 and SFUM_RS13730 and SFUM_RS02300)
   KEGG R00014

17. alpha-D-Glucose 1-phosphate 1,6-phosphomutase, EC 5.4.2.2, 5.4.2.5
   Glucose-1-phosphate <=> D-glucose-6-phosphate  (cytosol)
   Genes: SFUM_RS02470 and SFUM_RS03875
   KEGG R08639